# Fluorobenzoate degradation - Synechocystis sp. PCC 6803 GT-S
KEGG pathway syy00364
Organism: Synechocystis sp. PCC 6803 GT-S (Prokaryotes > Bacteria > Cyanobacteriota > Synechocystis)
Derived from the reference map by orthology, which does not show that the pathway is active here.
Class: Metabolism > Xenobiotics biodegradation and metabolism

## Reactions
  5-Fluoromuconolactone => 2-Maleylacetate. 5-Fluoromuconolactone + H2O <=> 2-Maleylacetate + Hydrofluoric acid (R08120, EC 3.1.1.45). Catalysed by carboxymethylenebutenolidase: clcD (SYNGTS_0614).
  4-Fluoromuconolactone => 2-Maleylacetate. 4-Fluoromuconolactone + H2O <=> 2-Maleylacetate + Hydrofluoric acid (R08121, EC 3.1.1.45). Catalysed by carboxymethylenebutenolidase: clcD.

## Compounds on the reference map, across all species
Catechol; 2-Maleylacetate; 2-Chlorobenzoate; 2-Fluorobenzoate; 3-Fluorobenzoate; 4-Chlorobenzoate; 4-Fluorobenzoate; 4-Fluorobenzoyl-CoA; 4-Hydroxybenzoyl-CoA; 3,5-Dibromo-4-hydroxybenzoate; Bromoxynil; 4-Chlorobenzoyl-CoA; 2,4-Dichlorobenzoate; 2,4-Dichlorobenzoyl-CoA; Fluorobenzene; 3,5-Dibromo-4-hydroxybenzamide; 2,6-Dibromophenol; 2,6-Dibromohydroquinone; 2-Bromomaleylacetate; 3-Fluorocatechol; 4-Fluorocatechol; 3-Fluoro-cis,cis-muconate; 2-Fluoro-cis,cis-muconate; 4-Fluoromuconolactone; 5-Fluoromuconolactone; 3-Fluorocyclohexadiene-cis,cis-1,2-diol-1-carboxylate; 5-Fluorocyclohexadiene-cis,cis-1,2-diol-1-carboxylate; 4-Fluorocyclohexadiene-cis,cis-1,2-diol-1-carboxylate; 6-Fluorocyclohexadiene-cis,cis-1,2-diol-1-carboxylate; 2-Fluorocyclohexadiene-cis,cis-1,2-diol-1-carboxylate; 4-Fluorocyclohexadiene-cis,cis-1,2-diol; 1-Fluorocyclohexadiene-cis,cis-1,2-diol
